One subsystem of gapfilled_cpd15352_c0 (C-CoMP-STC/GEM-mit1002), a genome-scale metabolic model of an organism or community that the file does not name: 7 reactions and 5 genes.
The model file names no subsystems; reactions are grouped by the subsystem or pathway that their identifiers have in BiGG, VMH, KEGG or MetaCyc, so a group may be only a fragment of its pathway.

1. Biotin:CoA ligase (AMP-forming), EC 6.2.1.11, 6.3.4.10, 6.3.4.11
   ATP + BIOT -> PPi + Biotinyl-5-AMP  (cytosol)
   Genes: 3423

2. Biotinyl-5'-AMP:apo-[carboxylase] ligase (AMP-forming), EC 6.3.4.10, 6.3.4.11, 6.3.4.15
   Biotinyl-5-AMP + Apo-[carboxylase] <-> AMP + H+ + Holo-[carboxylase]  (cytosol)
   Genes: 3423

3. 6-Carboxyhexanoyl-CoA:L-alanine C-carboxyhexanoyltransferase (decarboxylating), EC 2.3.1.47
   L-Alanine + H+ + Pimeloyl-CoA -> CoA + CO2 + 8-Amino-7-oxononanoate  (cytosol)
   Genes: 1336

4. S-Adenosyl-L-methionine:8-amino-7-oxononanoate aminotransferase, EC 2.6.1.62
   S-Adenosyl-L-methionine + 8-Amino-7-oxononanoate <-> 7-8-Diaminononanoate + S-Adenosyl-4-methylthio-2-oxobutanoate  (cytosol)
   Genes: 1334

5. 7,8-Diaminononanoate:carbon-dioxide cyclo-ligase, EC 6.3.3.3
   ATP + CO2 + 7-8-Diaminononanoate -> ADP + Phosphate + 3 H+ + Dethiobiotin  (cytosol)
   Genes: 1338

6. pimelyl-[acyl-carrier protein] methyl ester hydrolase, EC 3.1.1.85
   H2O + O-[S-(6-methoxycarbonylhexanoyl)pantetheine-4'-phosphoryl]-L-serine(1-) residue <-> Methanol + 7-Hydroxy-7-oxoheptanoyl-[acyl-carrier protein]  (cytosol)
   Genes: 3895

7. RXN-11484, EC 2.3.1.47
   L-Alanine + H+ + 7-Hydroxy-7-oxoheptanoyl-[acyl-carrier protein] -> CO2 + 8-Amino-7-oxononanoate + ACP  (cytosol)
   Genes: 1336

Genes: 3423, 1334, 1338, 1336, 3895

Subsystem: Biotin metabolism